A KEGG organism pathway
Organism: Herbaspirillum frisingense (Prokaryotes > Bacteria > Betaproteobacteria > Herbaspirillum) (part 1 of 8)
Genes are placed on KEGG's reference pathway by orthology. The organism may not use every step.

[Reaction sequence 1]
1) Acetyl-[acyl-carrier protein] + Malonyl-[acyl-carrier protein] <=> Acetoacetyl-[acp]. Acetyl-[acyl-carrier protein] + Malonyl-[acyl-carrier protein] <=> Acetoacetyl-[acp] + CO2 + Acyl-carrier protein (R04355, EC 2.3.1.179). Catalysed by 3-oxoacyl-[acyl-carrier-protein] synthase II: fabF (G5S34_10625).
2) Acetoacetyl-[acp] <=> (3R)-3-Hydroxybutanoyl-[acyl-carrier protein]. (3R)-3-Hydroxybutanoyl-[acyl-carrier protein] + NADP+ <=> Acetoacetyl-[acp] + NADPH + H+ (R04533, EC 1.1.1.100). Catalysed by 3-oxoacyl-[acyl-carrier protein] reductase: fabG (G5S34_04715), G5S34_06485, G5S34_06970, G5S34_07710, fabG (G5S34_10615), G5S34_14685, G5S34_18210, G5S34_20260, G5S34_20835, G5S34_21250, G5S34_23475.
3) (3R)-3-Hydroxybutanoyl-[acyl-carrier protein] <=> But-2-enoyl-[acyl-carrier protein]. (3R)-3-Hydroxybutanoyl-[acyl-carrier protein] <=> But-2-enoyl-[acyl-carrier protein] + H2O (R04428, EC 4.2.1.59). Catalysed by 3-hydroxyacyl-[acyl-carrier-protein] dehydratase: fabZ (G5S34_11920).
4) But-2-enoyl-[acyl-carrier protein] <=> Butyryl-[acp]. Butyryl-[acp] + NAD+ <=> But-2-enoyl-[acyl-carrier protein] + NADH + H+ (R04429, EC 1.3.1.9). Catalysed by enoyl-[acyl-carrier protein] reductase I: fabI (G5S34_18805). Alternatively: Butyryl-[acp] + NADP+ <=> But-2-enoyl-[acyl-carrier protein] + NADPH + H+ (R04430, EC 1.3.1.10). Catalysed by enoyl-[acyl-carrier protein] reductase I: fabI.
5) Butyryl-[acp] + Malonyl-[acyl-carrier protein] <=> 3-Oxohexanoyl-[acp]. Butyryl-[acp] + Malonyl-[acyl-carrier protein] <=> 3-Oxohexanoyl-[acp] + CO2 + Acyl-carrier protein (R04952, EC 2.3.1.179). Catalysed by 3-oxoacyl-[acyl-carrier-protein] synthase II: fabF.
6) 3-Oxohexanoyl-[acp] <=> (3R)-3-Hydroxyhexanoyl-[acyl-carrier protein]. (3R)-3-Hydroxyhexanoyl-[acyl-carrier protein] + NADP+ <=> 3-Oxohexanoyl-[acp] + NADPH + H+ (R04953, EC 1.1.1.100). Catalysed by 3-oxoacyl-[acyl-carrier protein] reductase: fabG, G5S34_06485, G5S34_06970, G5S34_07710, G5S34_14685, G5S34_18210, G5S34_20260, G5S34_20835, G5S34_21250, G5S34_23475.
7) (3R)-3-Hydroxyhexanoyl-[acyl-carrier protein] <=> trans-Hex-2-enoyl-[acp]. (3R)-3-Hydroxyhexanoyl-[acyl-carrier protein] <=> trans-Hex-2-enoyl-[acp] + H2O (R04954, EC 4.2.1.59). Catalysed by 3-hydroxyacyl-[acyl-carrier-protein] dehydratase: fabZ.
8) trans-Hex-2-enoyl-[acp] <=> Hexanoyl-[acp]. Hexanoyl-[acp] + NAD+ <=> trans-Hex-2-enoyl-[acp] + NADH + H+ (R04955, EC 1.3.1.9). Catalysed by enoyl-[acyl-carrier protein] reductase I: fabI. Alternatively: Hexanoyl-[acp] + NADP+ <=> trans-Hex-2-enoyl-[acp] + NADPH + H+ (R04956, EC 1.3.1.10). Catalysed by enoyl-[acyl-carrier protein] reductase I: fabI.
9) Hexanoyl-[acp] + Malonyl-[acyl-carrier protein] <=> 3-Oxooctanoyl-[acp]. Hexanoyl-[acp] + Malonyl-[acyl-carrier protein] <=> 3-Oxooctanoyl-[acp] + CO2 + Acyl-carrier protein (R04957, EC 2.3.1.179). Catalysed by 3-oxoacyl-[acyl-carrier-protein] synthase II: fabF.
10) 3-Oxooctanoyl-[acp] <=> (3R)-3-Hydroxyoctanoyl-[acyl-carrier protein]. (3R)-3-Hydroxyoctanoyl-[acyl-carrier protein] + NADP+ <=> 3-Oxooctanoyl-[acp] + NADPH + H+ (R04536, EC 1.1.1.100). Catalysed by 3-oxoacyl-[acyl-carrier protein] reductase: fabG, G5S34_06485, G5S34_06970, G5S34_07710, G5S34_14685, G5S34_18210, G5S34_20260, G5S34_20835, G5S34_21250, G5S34_23475.
11) (3R)-3-Hydroxyoctanoyl-[acyl-carrier protein] <=> trans-Oct-2-enoyl-[acp]. (3R)-3-Hydroxyoctanoyl-[acyl-carrier protein] <=> trans-Oct-2-enoyl-[acp] + H2O (R04537, EC 4.2.1.59). Catalysed by 3-hydroxyacyl-[acyl-carrier-protein] dehydratase: fabZ.
12) trans-Oct-2-enoyl-[acp] <=> Octanoyl-[acp]. Octanoyl-[acp] + NAD+ <=> trans-Oct-2-enoyl-[acp] + NADH + H+ (R04958, EC 1.3.1.9). Catalysed by enoyl-[acyl-carrier protein] reductase I: fabI. Alternatively: Octanoyl-[acp] + NADP+ <=> trans-Oct-2-enoyl-[acp] + NADPH + H+ (R04959, EC 1.3.1.10). Catalysed by enoyl-[acyl-carrier protein] reductase I: fabI.
13) Octanoyl-[acp] + Malonyl-[acyl-carrier protein] <=> 3-Oxodecanoyl-[acp]. Octanoyl-[acp] + Malonyl-[acyl-carrier protein] <=> 3-Oxodecanoyl-[acp] + CO2 + Acyl-carrier protein (R04960, EC 2.3.1.179). Catalysed by 3-oxoacyl-[acyl-carrier-protein] synthase II: fabF.
14) 3-Oxodecanoyl-[acp] <=> (3R)-3-Hydroxydecanoyl-[acyl-carrier protein]. (3R)-3-Hydroxydecanoyl-[acyl-carrier protein] + NADP+ <=> 3-Oxodecanoyl-[acp] + NADPH (R04534, EC 1.1.1.100). Catalysed by 3-oxoacyl-[acyl-carrier protein] reductase: fabG, G5S34_06485, G5S34_06970, G5S34_07710, G5S34_14685, G5S34_18210, G5S34_20260, G5S34_20835, G5S34_21250, G5S34_23475.
15) (3R)-3-Hydroxydecanoyl-[acyl-carrier protein] <=> trans-Dec-2-enoyl-[acp]. (3R)-3-Hydroxydecanoyl-[acyl-carrier protein] <=> trans-Dec-2-enoyl-[acp] + H2O (R04535, EC 4.2.1.59). Catalysed by 3-hydroxyacyl-[acyl-carrier-protein] dehydratase: fabZ.
16) trans-Dec-2-enoyl-[acp] <=> Decanoyl-[acp]. Decanoyl-[acp] + NAD+ <=> trans-Dec-2-enoyl-[acp] + NADH + H+ (R04961, EC 1.3.1.9). Catalysed by enoyl-[acyl-carrier protein] reductase I: fabI. Alternatively: Decanoyl-[acp] + NADP+ <=> trans-Dec-2-enoyl-[acp] + NADPH + H+ (R04962, EC 1.3.1.10). Catalysed by enoyl-[acyl-carrier protein] reductase I: fabI.
17) Decanoyl-[acp] + Malonyl-[acyl-carrier protein] <=> 3-Oxododecanoyl-[acp]. Decanoyl-[acp] + Malonyl-[acyl-carrier protein] <=> 3-Oxododecanoyl-[acp] + CO2 + Acyl-carrier protein (R04963, EC 2.3.1.179). Catalysed by 3-oxoacyl-[acyl-carrier-protein] synthase II: fabF.
18) 3-Oxododecanoyl-[acp] <=> (3R)-3-Hydroxydodecanoyl-[acyl-carrier protein]. (3R)-3-Hydroxydodecanoyl-[acyl-carrier protein] + NADP+ <=> 3-Oxododecanoyl-[acp] + NADPH + H+ (R04964, EC 1.1.1.100). Catalysed by 3-oxoacyl-[acyl-carrier protein] reductase: fabG, G5S34_06485, G5S34_06970, G5S34_07710, G5S34_14685, G5S34_18210, G5S34_20260, G5S34_20835, G5S34_21250, G5S34_23475.
19) (3R)-3-Hydroxydodecanoyl-[acyl-carrier protein] <=> trans-Dodec-2-enoyl-[acp]. (3R)-3-Hydroxydodecanoyl-[acyl-carrier protein] <=> trans-Dodec-2-enoyl-[acp] + H2O (R04965, EC 4.2.1.59). Catalysed by 3-hydroxyacyl-[acyl-carrier-protein] dehydratase: fabZ.
20) trans-Dodec-2-enoyl-[acp] <=> Dodecanoyl-[acyl-carrier protein]. Dodecanoyl-[acyl-carrier protein] + NAD+ <=> trans-Dodec-2-enoyl-[acp] + NADH + H+ (R04724, EC 1.3.1.9). Catalysed by enoyl-[acyl-carrier protein] reductase I: fabI. Alternatively: Dodecanoyl-[acyl-carrier protein] + NADP+ <=> trans-Dodec-2-enoyl-[acp] + NADPH + H+ (R04725, EC 1.3.1.10). Catalysed by enoyl-[acyl-carrier protein] reductase I: fabI.
21) Dodecanoyl-[acyl-carrier protein] + Malonyl-[acyl-carrier protein] <=> 3-Oxotetradecanoyl-[acp]. Dodecanoyl-[acyl-carrier protein] + Malonyl-[acyl-carrier protein] <=> 3-Oxotetradecanoyl-[acp] + CO2 + Acyl-carrier protein (R04726, EC 2.3.1.179). Catalysed by 3-oxoacyl-[acyl-carrier-protein] synthase II: fabF.
22) 3-Oxotetradecanoyl-[acp] <=> (3R)-3-Hydroxytetradecanoyl-[acyl-carrier protein]. (3R)-3-Hydroxytetradecanoyl-[acyl-carrier protein] + NADP+ <=> 3-Oxotetradecanoyl-[acp] + NADPH + H+ (R04566, EC 1.1.1.100). Catalysed by 3-oxoacyl-[acyl-carrier protein] reductase: fabG, G5S34_06485, G5S34_06970, G5S34_07710, G5S34_14685, G5S34_18210, G5S34_20260, G5S34_20835, G5S34_21250, G5S34_23475.
23) (3R)-3-Hydroxytetradecanoyl-[acyl-carrier protein] <=> trans-Tetradec-2-enoyl-[acp]. (3R)-3-Hydroxytetradecanoyl-[acyl-carrier protein] <=> trans-Tetradec-2-enoyl-[acp] + H2O (R04568, EC 4.2.1.59). Catalysed by 3-hydroxyacyl-[acyl-carrier-protein] dehydratase: fabZ.
24) trans-Tetradec-2-enoyl-[acp] <=> Tetradecanoyl-[acp]. Tetradecanoyl-[acp] + NAD+ <=> trans-Tetradec-2-enoyl-[acp] + NADH + H+ (R04966, EC 1.3.1.9). Catalysed by enoyl-[acyl-carrier protein] reductase I: fabI. Alternatively: Tetradecanoyl-[acp] + NADP+ <=> trans-Tetradec-2-enoyl-[acp] + NADPH + H+ (R04967, EC 1.3.1.10). Catalysed by enoyl-[acyl-carrier protein] reductase I: fabI.
25) Tetradecanoyl-[acp] + Malonyl-[acyl-carrier protein] <=> 3-Oxohexadecanoyl-[acp]. Tetradecanoyl-[acp] + Malonyl-[acyl-carrier protein] <=> 3-Oxohexadecanoyl-[acp] + CO2 + Acyl-carrier protein (R04968, EC 2.3.1.179). Catalysed by 3-oxoacyl-[acyl-carrier-protein] synthase II: fabF.
26) 3-Oxohexadecanoyl-[acp] <=> (3R)-3-Hydroxypalmitoyl-[acyl-carrier protein]. (3R)-3-Hydroxypalmitoyl-[acyl-carrier protein] + NADP+ <=> 3-Oxohexadecanoyl-[acp] + NADPH + H+ (R04543, EC 1.1.1.100). Catalysed by 3-oxoacyl-[acyl-carrier protein] reductase: fabG, G5S34_06485, G5S34_06970, G5S34_07710, G5S34_14685, G5S34_18210, G5S34_20260, G5S34_20835, G5S34_21250, G5S34_23475.
27) (3R)-3-Hydroxypalmitoyl-[acyl-carrier protein] <=> trans-Hexadec-2-enoyl-[acp]. (3R)-3-Hydroxypalmitoyl-[acyl-carrier protein] <=> trans-Hexadec-2-enoyl-[acp] + H2O (R04544, EC 4.2.1.59). Catalysed by 3-hydroxyacyl-[acyl-carrier-protein] dehydratase: fabZ.
28) trans-Hexadec-2-enoyl-[acp] <=> Hexadecanoyl-[acp]. Hexadecanoyl-[acp] + NAD+ <=> trans-Hexadec-2-enoyl-[acp] + NADH + H+ (R04969, EC 1.3.1.9). Catalysed by enoyl-[acyl-carrier protein] reductase I: fabI. Alternatively: Hexadecanoyl-[acp] + NADP+ <=> trans-Hexadec-2-enoyl-[acp] + NADPH + H+ (R04970, EC 1.3.1.10). Catalysed by enoyl-[acyl-carrier protein] reductase I: fabI.

[Reaction sequence 2]
1) Palmitoyl-CoA <=> trans-Hexadec-2-enoyl-CoA. Palmitoyl-CoA + FAD <=> trans-Hexadec-2-enoyl-CoA + FADH2 (R01279, EC 1.3.8.7, 1.3.99.-). Catalysed by acyl-CoA dehydrogenase: G5S34_14665, G5S34_15245; acyl-CoA dehydrogenase: G5S34_19590.
2) trans-Hexadec-2-enoyl-CoA <=> (S)-3-Hydroxyhexadecanoyl-CoA. (S)-3-Hydroxyhexadecanoyl-CoA <=> trans-Hexadec-2-enoyl-CoA + H2O (R04738, EC 4.2.1.17). Catalysed by enoyl-CoA hydratase: G5S34_04790, G5S34_21200, G5S34_22180.
3) (S)-3-Hydroxyhexadecanoyl-CoA <=> 3-Oxopalmitoyl-CoA. (S)-3-Hydroxyhexadecanoyl-CoA + NAD+ <=> 3-Oxopalmitoyl-CoA + NADH + H+ (R04737, EC 1.1.1.35). Catalysed by 3-hydroxyacyl-CoA dehydrogenase: G5S34_01110.
4) 3-Oxopalmitoyl-CoA <=> Tetradecanoyl-CoA + Acetyl-CoA. Tetradecanoyl-CoA + Acetyl-CoA <=> CoA + 3-Oxopalmitoyl-CoA (R03991, EC 2.3.1.16). Catalysed by acetyl-CoA acyltransferase: G5S34_01120.
5) Tetradecanoyl-CoA <=> trans-Tetradec-2-enoyl-CoA. Tetradecanoyl-CoA + FAD <=> trans-Tetradec-2-enoyl-CoA + FADH2 (R03990, EC 1.3.8.7, 1.3.99.-). Catalysed by acyl-CoA dehydrogenase: G5S34_14665, G5S34_15245; acyl-CoA dehydrogenase: G5S34_19590.
6) trans-Tetradec-2-enoyl-CoA <=> (S)-3-Hydroxytetradecanoyl-CoA. (S)-3-Hydroxytetradecanoyl-CoA <=> trans-Tetradec-2-enoyl-CoA + H2O (R04740, EC 4.2.1.17). Catalysed by enoyl-CoA hydratase: G5S34_04790, G5S34_21200, G5S34_22180.
7) (S)-3-Hydroxytetradecanoyl-CoA <=> 3-Oxotetradecanoyl-CoA. (S)-3-Hydroxytetradecanoyl-CoA + NAD+ <=> 3-Oxotetradecanoyl-CoA + NADH (R04739, EC 1.1.1.35). Catalysed by 3-hydroxyacyl-CoA dehydrogenase: G5S34_01110.
8) 3-Oxotetradecanoyl-CoA <=> Lauroyl-CoA + Acetyl-CoA. Lauroyl-CoA + Acetyl-CoA <=> CoA + 3-Oxotetradecanoyl-CoA (R03858, EC 2.3.1.16). Catalysed by acetyl-CoA acyltransferase: G5S34_01120.
9) Lauroyl-CoA <=> 2-trans-Dodecenoyl-CoA. Lauroyl-CoA + FAD <=> 2-trans-Dodecenoyl-CoA + FADH2 (R03857, EC 1.3.8.7, 1.3.99.-). Catalysed by acyl-CoA dehydrogenase: G5S34_14665, G5S34_15245; acyl-CoA dehydrogenase: G5S34_19590.
10) 2-trans-Dodecenoyl-CoA <=> (S)-3-Hydroxydodecanoyl-CoA. (S)-3-Hydroxydodecanoyl-CoA <=> 2-trans-Dodecenoyl-CoA + H2O (R04170, EC 4.2.1.17). Catalysed by enoyl-CoA hydratase: G5S34_04790, G5S34_21200, G5S34_22180.
11) (S)-3-Hydroxydodecanoyl-CoA <=> 3-Oxododecanoyl-CoA. (S)-3-Hydroxydodecanoyl-CoA + NAD+ <=> 3-Oxododecanoyl-CoA + NADH + H+ (R04741, EC 1.1.1.35). Catalysed by 3-hydroxyacyl-CoA dehydrogenase: G5S34_01110.
12) 3-Oxododecanoyl-CoA <=> Decanoyl-CoA + Acetyl-CoA. Decanoyl-CoA + Acetyl-CoA <=> CoA + 3-Oxododecanoyl-CoA (R04742, EC 2.3.1.16). Catalysed by acetyl-CoA acyltransferase: G5S34_01120.
13) Decanoyl-CoA <=> trans-Dec-2-enoyl-CoA. Decanoyl-CoA + FAD <=> trans-Dec-2-enoyl-CoA + FADH2 (R04754, EC 1.3.8.7, 1.3.99.-). Catalysed by acyl-CoA dehydrogenase: G5S34_14665, G5S34_15245; acyl-CoA dehydrogenase: G5S34_19590.
14) trans-Dec-2-enoyl-CoA <=> (S)-Hydroxydecanoyl-CoA. (S)-Hydroxydecanoyl-CoA <=> trans-Dec-2-enoyl-CoA + H2O (R04744, EC 4.2.1.17). Catalysed by enoyl-CoA hydratase: G5S34_04790, G5S34_21200, G5S34_22180.
15) (S)-Hydroxydecanoyl-CoA <=> 3-Oxodecanoyl-CoA. (S)-Hydroxydecanoyl-CoA + NAD+ <=> 3-Oxodecanoyl-CoA + NADH + H+ (R04743, EC 1.1.1.35). Catalysed by 3-hydroxyacyl-CoA dehydrogenase: G5S34_01110.
16) 3-Oxodecanoyl-CoA <=> Octanoyl-CoA + Acetyl-CoA. Octanoyl-CoA + Acetyl-CoA <=> CoA + 3-Oxodecanoyl-CoA (R03778, EC 2.3.1.16). Catalysed by acetyl-CoA acyltransferase: G5S34_01120.
17) Octanoyl-CoA <=> trans-Oct-2-enoyl-CoA. Octanoyl-CoA + FAD <=> trans-Oct-2-enoyl-CoA + FADH2 (R03777, EC 1.3.8.7, 1.3.99.-). Catalysed by acyl-CoA dehydrogenase: G5S34_14665, G5S34_15245; acyl-CoA dehydrogenase: G5S34_19590.
18) trans-Oct-2-enoyl-CoA <=> (S)-3-Hydroxyoctanoyl-CoA. (S)-3-Hydroxyoctanoyl-CoA <=> trans-Oct-2-enoyl-CoA + H2O (R04746, EC 4.2.1.17). Catalysed by enoyl-CoA hydratase: G5S34_04790, G5S34_21200, G5S34_22180.
19) (S)-3-Hydroxyoctanoyl-CoA <=> 3-Oxooctanoyl-CoA. (S)-3-Hydroxyoctanoyl-CoA + NAD+ <=> 3-Oxooctanoyl-CoA + NADH + H+ (R04745, EC 1.1.1.35). Catalysed by 3-hydroxyacyl-CoA dehydrogenase: G5S34_01110.
20) 3-Oxooctanoyl-CoA <=> Hexanoyl-CoA + Acetyl-CoA. Hexanoyl-CoA + Acetyl-CoA <=> CoA + 3-Oxooctanoyl-CoA (R04747, EC 2.3.1.16). Catalysed by acetyl-CoA acyltransferase: G5S34_01120.
21) Hexanoyl-CoA <=> trans-Hex-2-enoyl-CoA. Hexanoyl-CoA + FAD <=> trans-Hex-2-enoyl-CoA + FADH2 (R04751, EC 1.3.8.7, 1.3.99.-). Catalysed by acyl-CoA dehydrogenase: G5S34_14665, G5S34_15245; acyl-CoA dehydrogenase: G5S34_19590.
22) trans-Hex-2-enoyl-CoA <=> (S)-Hydroxyhexanoyl-CoA. (S)-Hydroxyhexanoyl-CoA <=> trans-Hex-2-enoyl-CoA + H2O (R04749, EC 4.2.1.17). Catalysed by enoyl-CoA hydratase: G5S34_04790, G5S34_21200, G5S34_22180.
23) (S)-Hydroxyhexanoyl-CoA <=> 3-Oxohexanoyl-CoA. (S)-Hydroxyhexanoyl-CoA + NAD+ <=> 3-Oxohexanoyl-CoA + NADH + H+ (R04748, EC 1.1.1.35). Catalysed by 3-hydroxyacyl-CoA dehydrogenase: G5S34_01110.
24) 3-Oxohexanoyl-CoA <=> Butanoyl-CoA + Acetyl-CoA. Acetyl-CoA + Butanoyl-CoA <=> CoA + 3-Oxohexanoyl-CoA (R01177, EC 2.3.1.16, 2.3.1.9). Catalysed by acetyl-CoA C-acetyltransferase: G5S34_01035, G5S34_18525, G5S34_20850, G5S34_21760; acetyl-CoA acyltransferase: G5S34_01120.
25) Butanoyl-CoA <=> Crotonoyl-CoA. Butanoyl-CoA + FAD <=> FADH2 + Crotonoyl-CoA (R01175, EC 1.3.8.7, 1.3.99.-). Catalysed by acyl-CoA dehydrogenase: G5S34_14665, G5S34_15245; acyl-CoA dehydrogenase: G5S34_19590.
26) Crotonoyl-CoA <=> (S)-3-Hydroxybutanoyl-CoA. (S)-3-Hydroxybutanoyl-CoA <=> Crotonoyl-CoA + H2O (R03026, EC 4.2.1.17). Catalysed by enoyl-CoA hydratase: G5S34_04790, G5S34_21200, G5S34_22180.
27) (S)-3-Hydroxybutanoyl-CoA <=> Acetoacetyl-CoA. (S)-3-Hydroxybutanoyl-CoA + NAD+ <=> Acetoacetyl-CoA + NADH + H+ (R01975, EC 1.1.1.35). Catalysed by 3-hydroxyacyl-CoA dehydrogenase: G5S34_01110.
28) Acetoacetyl-CoA <=> Acetyl-CoA. 2 Acetyl-CoA <=> CoA + Acetoacetyl-CoA (R00238, EC 2.3.1.16, 2.3.1.9). Catalysed by acetyl-CoA C-acetyltransferase: G5S34_01035, G5S34_18525, G5S34_20850, G5S34_21760; acetyl-CoA acyltransferase: G5S34_01120.

[Reaction sequence 3]
1) Acetyl-CoA + Oxaloacetate <=> Citrate. Citrate + CoA <=> Acetyl-CoA + H2O + Oxaloacetate (R00351, EC 2.3.3.1, 2.3.3.5). Catalysed by citrate synthase: G5S34_13230, gltA (G5S34_15885); 2-methylcitrate synthase: prpC (G5S34_16710).
2) Citrate <=> Isocitrate. Citrate <=> cis-Aconitate + H2O (R01325, EC 4.2.1.3). Catalysed by aconitate hydratase: acnA (G5S34_15935), acnA (G5S34_23745). Then: Isocitrate <=> cis-Aconitate + H2O (R01900, EC 4.2.1.3). Catalysed by aconitate hydratase: acnA. Alternatively: Citrate <=> Isocitrate (R01324, EC 4.2.1.3). Catalysed by aconitate hydratase: acnA.
3) Isocitrate <=> 2-Oxoglutarate. Isocitrate + NADP+ <=> Oxalosuccinate + NADPH + H+ (R01899, EC 1.1.1.42). Catalysed by isocitrate dehydrogenase: icd (G5S34_07265), G5S34_13460. Then: Oxalosuccinate <=> 2-Oxoglutarate + CO2 (R00268, EC 1.1.1.42). Catalysed by isocitrate dehydrogenase: icd, G5S34_13460. Alternatively: Isocitrate + NADP+ <=> 2-Oxoglutarate + CO2 + NADPH + H+ (R00267, EC 1.1.1.42). Catalysed by isocitrate dehydrogenase: icd, G5S34_13460.
4) 2-Oxoglutarate + Enzyme N6-(lipoyl)lysine => [Dihydrolipoyllysine-residue succinyltransferase] S-succinyldihydrolipoyllysine. 2-Oxoglutarate + Thiamin diphosphate <=> 3-Carboxy-1-hydroxypropyl-ThPP + CO2 (R00621, EC 1.2.4.2). Catalysed by 2-oxoglutarate dehydrogenase E1 component: G5S34_13780, G5S34_15880. Then: 3-Carboxy-1-hydroxypropyl-ThPP + Enzyme N6-(lipoyl)lysine <=> [Dihydrolipoyllysine-residue succinyltransferase] S-succinyldihydrolipoyllysine + Thiamin diphosphate (R03316, EC 1.2.4.2). Catalysed by 2-oxoglutarate dehydrogenase E1 component: G5S34_13780, G5S34_15880. Alternatively: 2-Oxoglutarate + Enzyme N6-(lipoyl)lysine <=> [Dihydrolipoyllysine-residue succinyltransferase] S-succinyldihydrolipoyllysine + CO2 (R01700, EC 1.2.4.2). Catalysed by 2-oxoglutarate dehydrogenase E1 component: G5S34_13780, G5S34_15880.
5) [Dihydrolipoyllysine-residue succinyltransferase] S-succinyldihydrolipoyllysine => Succinyl-CoA + Enzyme N6-(dihydrolipoyl)lysine. Succinyl-CoA + Enzyme N6-(dihydrolipoyl)lysine <=> CoA + [Dihydrolipoyllysine-residue succinyltransferase] S-succinyldihydrolipoyllysine (R02570, EC 2.3.1.61). Catalysed by 2-oxoglutarate dehydrogenase E2 component (dihydrolipoamide succinyltransferase): odhB (G5S34_15875).
6) Enzyme N6-(dihydrolipoyl)lysine <=> Enzyme N6-(lipoyl)lysine. Enzyme N6-(dihydrolipoyl)lysine + NAD+ <=> Enzyme N6-(lipoyl)lysine + NADH + H+ (R07618, EC 1.8.1.4). Catalysed by dihydrolipoyl dehydrogenase: lpdA (G5S34_07675), lpdA (G5S34_15870).
7) Succinyl-CoA <=> Succinate. ATP + Succinate + CoA <=> ADP + Orthophosphate + Succinyl-CoA (R00405, EC 6.2.1.5). Catalysed by succinyl-CoA synthetase alpha subunit: sucD (G5S34_03510); succinyl-CoA synthetase beta subunit: sucC (G5S34_03505). Alternatively: Succinyl-CoA + Acetate <=> Acetyl-CoA + Succinate (R10343, EC 2.8.3.18). Catalysed by succinyl-CoA:acetate CoA-transferase: G5S34_00195.
8) Succinate <=> Fumarate. Quinone + Succinate <=> Hydroquinone + Fumarate (R02164, EC 1.3.5.1). Catalysed by succinate dehydrogenase flavoprotein subunit: G5S34_15900; succinate dehydrogenase iron-sulfur subunit: G5S34_15895; succinate dehydrogenase cytochrome b subunit: sdhC (G5S34_15910); succinate dehydrogenase membrane anchor subunit: sdhD (G5S34_15905).
9) Fumarate <=> (S)-Malate. (S)-Malate <=> Fumarate + H2O (R01082, EC 4.2.1.2). Catalysed by fumarate hydratase, class I: G5S34_08535; fumarate hydratase, class II: fumC (G5S34_08370).
10) (S)-Malate <=> Oxaloacetate. (S)-Malate + NAD+ <=> Oxaloacetate + NADH + H+ (R00342, EC 1.1.1.37). Catalysed by malate dehydrogenase: G5S34_15920, G5S34_20265. Alternatively: (S)-Malate + Quinone <=> Oxaloacetate + Hydroquinone (R00361, EC 1.1.5.4). Catalysed by malate dehydrogenase (quinone): mqo (G5S34_22600).

[Reaction sequence 4 (genes listed for only part of it)]
1) GTP <=> Formamidopyrimidine nucleoside triphosphate. GTP + H2O <=> Formamidopyrimidine nucleoside triphosphate (R00428, EC 3.5.4.16). Catalysed by GTP cyclohydrolase IA: G5S34_24880; GTP cyclohydrolase IB: G5S34_13605.
2) Formamidopyrimidine nucleoside triphosphate <=> 2,5-Diaminopyrimidine nucleoside triphosphate. Formamidopyrimidine nucleoside triphosphate + H2O <=> 2,5-Diaminopyrimidine nucleoside triphosphate + Formate (R05046, EC 3.5.4.16). Catalysed by GTP cyclohydrolase IA: G5S34_24880; GTP cyclohydrolase IB: G5S34_13605.
3) 2,5-Diaminopyrimidine nucleoside triphosphate <=> 2,5-Diamino-6-(5'-triphosphoryl-3',4'-trihydroxy-2'-oxopentyl)-amino-4-oxopyrimidine (R05048, EC 3.5.4.16). Catalysed by GTP cyclohydrolase IA: G5S34_24880; GTP cyclohydrolase IB: G5S34_13605.
4) 2,5-Diamino-6-(5'-triphosphoryl-3',4'-trihydroxy-2'-oxopentyl)-amino-4-oxopyrimidine <=> 7,8-Dihydroneopterin 3'-triphosphate. 7,8-Dihydroneopterin 3'-triphosphate + H2O <=> 2,5-Diamino-6-(5'-triphosphoryl-3',4'-trihydroxy-2'-oxopentyl)-amino-4-oxopyrimidine (R04639, EC 3.5.4.16). Catalysed by GTP cyclohydrolase IA: G5S34_24880; GTP cyclohydrolase IB: G5S34_13605.
5) 7,8-Dihydroneopterin 3'-triphosphate <=> Dihydroneopterin phosphate. 7,8-Dihydroneopterin 3'-triphosphate + H2O <=> Dihydroneopterin phosphate + Diphosphate (R04638, EC 3.6.1.67). Catalysed by dihydroneopterin triphosphate diphosphatase: nudB (G5S34_01020).
6) Dihydroneopterin phosphate <=> 7,8-Dihydroneopterin. Reaction R04621. No gene is listed for this step.
  Alternative to steps 5-6: 7,8-Dihydroneopterin 3'-triphosphate <=> 7,8-Dihydroneopterin. 7,8-Dihydroneopterin 3'-triphosphate + 3 H2O <=> 7,8-Dihydroneopterin + 3 Orthophosphate (R04620, EC 3.1.3.1). Catalysed by alkaline phosphatase D: G5S34_03130.
7) 7,8-Dihydroneopterin <=> 6-(Hydroxymethyl)-7,8-dihydropterin. 7,8-Dihydroneopterin <=> Glycolaldehyde + 6-(Hydroxymethyl)-7,8-dihydropterin (R03504, EC 4.1.2.25). Catalysed by 7,8-dihydroneopterin aldolase/epimerase/oxygenase: G5S34_23385.
8) 6-(Hydroxymethyl)-7,8-dihydropterin <=> 6-Hydroxymethyl-7,8-dihydropterin diphosphate. ATP + 6-(Hydroxymethyl)-7,8-dihydropterin <=> AMP + 6-Hydroxymethyl-7,8-dihydropterin diphosphate (R03503, EC 2.7.6.3). Catalysed by 2-amino-4-hydroxy-6-hydroxymethyldihydropteridine diphosphokinase: folK (G5S34_03365).
9) From the product of step 7: 6-(Hydroxymethyl)-7,8-dihydropterin <=> Dihydropteroate. 6-(Hydroxymethyl)-7,8-dihydropterin + 4-Aminobenzoate <=> Dihydropteroate + H2O (R03066, EC 2.5.1.15). Catalysed by dihydropteroate synthase: folP (G5S34_07205).
10) From the product of step 8: 6-Hydroxymethyl-7,8-dihydropterin diphosphate <=> Dihydropteroate. 6-Hydroxymethyl-7,8-dihydropterin diphosphate + 4-Aminobenzoate <=> Diphosphate + Dihydropteroate (R03067, EC 2.5.1.15). Catalysed by dihydropteroate synthase: folP.
11) Dihydropteroate <=> Dihydrofolate. ATP + Dihydropteroate + L-Glutamate <=> ADP + Orthophosphate + Dihydrofolate (R02237, EC 6.3.2.12, 6.3.2.17). Catalysed by dihydrofolate synthase / folylpolyglutamate synthase: folC (G5S34_18045).
12) Dihydrofolate <=> Tetrahydrofolate. Tetrahydrofolate + NAD+ <=> Dihydrofolate + NADH + H+ (R00936, EC 1.5.1.3). Catalysed by dihydrofolate reductase: G5S34_18950. Alternatively: Tetrahydrofolate + NADP+ <=> Dihydrofolate + NADPH + H+ (R00939, EC 1.5.1.3). Catalysed by dihydrofolate reductase: G5S34_18950.

[Reaction sequence 5]
1) 5-Phospho-alpha-D-ribose 1-diphosphate + L-Glutamine <=> 5-Phosphoribosylamine. 5-Phosphoribosylamine + Diphosphate + L-Glutamate <=> L-Glutamine + 5-Phospho-alpha-D-ribose 1-diphosphate + H2O (R01072, EC 2.4.2.14). Catalysed by amidophosphoribosyltransferase: purF (G5S34_18030).
2) 5-Phosphoribosylamine <=> 5'-Phosphoribosylglycinamide. ATP + 5-Phosphoribosylamine + Glycine <=> ADP + Orthophosphate + 5'-Phosphoribosylglycinamide (R04144, EC 6.3.4.13). Catalysed by phosphoribosylamine---glycine ligase: purD (G5S34_19265).
3) 5'-Phosphoribosylglycinamide <=> 5'-Phosphoribosyl-N-formylglycinamide. 10-Formyltetrahydrofolate + 5'-Phosphoribosylglycinamide <=> Tetrahydrofolate + 5'-Phosphoribosyl-N-formylglycinamide (R04325, EC 2.1.2.2). Catalysed by phosphoribosylglycinamide formyltransferase 1: G5S34_06015. Alternatively: Formate + ATP + 5'-Phosphoribosylglycinamide <=> ADP + Orthophosphate + 5'-Phosphoribosyl-N-formylglycinamide (R06974, EC 6.3.1.21). Catalysed by phosphoribosylglycinamide formyltransferase 2: purT (G5S34_12100).
4) 5'-Phosphoribosyl-N-formylglycinamide <=> 2-(Formamido)-N1-(5'-phosphoribosyl)acetamidine. ATP + 5'-Phosphoribosyl-N-formylglycinamide + L-Glutamine + H2O <=> ADP + Orthophosphate + 2-(Formamido)-N1-(5'-phosphoribosyl)acetamidine + L-Glutamate (R04463, EC 6.3.5.3). Catalysed by phosphoribosylformylglycinamidine synthase: purL (G5S34_12215).
5) 2-(Formamido)-N1-(5'-phosphoribosyl)acetamidine <=> Aminoimidazole ribotide. ATP + 2-(Formamido)-N1-(5'-phosphoribosyl)acetamidine <=> ADP + Orthophosphate + Aminoimidazole ribotide (R04208, EC 6.3.3.1). Catalysed by phosphoribosylformylglycinamidine cyclo-ligase: purM (G5S34_03390).
6) Aminoimidazole ribotide <=> 5-Carboxyamino-1-(5-phospho-D-ribosyl)imidazole. ATP + Aminoimidazole ribotide + HCO3- <=> ADP + Orthophosphate + 5-Carboxyamino-1-(5-phospho-D-ribosyl)imidazole (R07404, EC 6.3.4.18). Catalysed by 5-(carboxyamino)imidazole ribonucleotide synthase: G5S34_03595.
7) 5-Carboxyamino-1-(5-phospho-D-ribosyl)imidazole <=> 1-(5-Phospho-D-ribosyl)-5-amino-4-imidazolecarboxylate (R07405, EC 5.4.99.18). Catalysed by 5-(carboxyamino)imidazole ribonucleotide mutase: purE (G5S34_03590).
8) 1-(5-Phospho-D-ribosyl)-5-amino-4-imidazolecarboxylate <=> 1-(5'-Phosphoribosyl)-5-amino-4-(N-succinocarboxamide)-imidazole. ATP + 1-(5-Phospho-D-ribosyl)-5-amino-4-imidazolecarboxylate + L-Aspartate <=> ADP + Orthophosphate + 1-(5'-Phosphoribosyl)-5-amino-4-(N-succinocarboxamide)-imidazole (R04591, EC 6.3.2.6). Catalysed by phosphoribosylaminoimidazole-succinocarboxamide synthase: G5S34_03585.
9) 1-(5'-Phosphoribosyl)-5-amino-4-(N-succinocarboxamide)-imidazole <=> 1-(5'-Phosphoribosyl)-5-amino-4-imidazolecarboxamide. 1-(5'-Phosphoribosyl)-5-amino-4-(N-succinocarboxamide)-imidazole <=> Fumarate + 1-(5'-Phosphoribosyl)-5-amino-4-imidazolecarboxamide (R04559, EC 4.3.2.2). Catalysed by adenylosuccinate lyase: purB (G5S34_03645).
10) 1-(5'-Phosphoribosyl)-5-amino-4-imidazolecarboxamide <=> 1-(5'-Phosphoribosyl)-5-formamido-4-imidazolecarboxamide. 10-Formyltetrahydrofolate + 1-(5'-Phosphoribosyl)-5-amino-4-imidazolecarboxamide <=> Tetrahydrofolate + 1-(5'-Phosphoribosyl)-5-formamido-4-imidazolecarboxamide (R04560, EC 2.1.2.3). Catalysed by phosphoribosylaminoimidazolecarboxamide formyltransferase / IMP cyclohydrolase: purH (G5S34_01965).
11) 1-(5'-Phosphoribosyl)-5-formamido-4-imidazolecarboxamide <=> IMP. IMP + H2O <=> 1-(5'-Phosphoribosyl)-5-formamido-4-imidazolecarboxamide (R01127, EC 3.5.4.10). Catalysed by phosphoribosylaminoimidazolecarboxamide formyltransferase / IMP cyclohydrolase: purH.

[Reaction sequence 6]
1) Pyruvate <=> (S)-2-Acetolactate. (S)-2-Acetolactate + CO2 <=> 2 Pyruvate (R00226, EC 2.2.1.6). Catalysed by acetolactate synthase I/II/III large subunit: G5S34_01330, G5S34_07785, G5S34_09585, G5S34_23490; acetolactate synthase I/III small subunit: ilvN (G5S34_09590).
2) (S)-2-Acetolactate <=> 3-Hydroxy-3-methyl-2-oxobutanoic acid (R05071, EC 1.1.1.86). Catalysed by ketol-acid reductoisomerase: ilvC (G5S34_09595), ilvC (G5S34_20795).
3) 3-Hydroxy-3-methyl-2-oxobutanoic acid => (R)-2,3-Dihydroxy-3-methylbutanoate. (R)-2,3-Dihydroxy-3-methylbutanoate + NADP+ <=> 3-Hydroxy-3-methyl-2-oxobutanoic acid + NADPH + H+ (R04440, EC 1.1.1.86). Catalysed by ketol-acid reductoisomerase: ilvC.
  Alternative to steps 2-3: (S)-2-Acetolactate => (R)-2,3-Dihydroxy-3-methylbutanoate. (R)-2,3-Dihydroxy-3-methylbutanoate + NADP+ <=> (S)-2-Acetolactate + NADPH + H+ (R04439, EC 1.1.1.86). Catalysed by ketol-acid reductoisomerase: ilvC.
4) (R)-2,3-Dihydroxy-3-methylbutanoate <=> 3-Methyl-2-oxobutanoic acid. (R)-2,3-Dihydroxy-3-methylbutanoate <=> 3-Methyl-2-oxobutanoic acid + H2O (R04441, EC 4.2.1.9). Catalysed by dihydroxy-acid dehydratase: ilvD (G5S34_02730).
5) 3-Methyl-2-oxobutanoic acid <=> L-Valine. L-Valine + 2-Oxoglutarate <=> 3-Methyl-2-oxobutanoic acid + L-Glutamate (R01214, EC 2.6.1.42). Catalysed by branched-chain amino acid aminotransferase: G5S34_03555.
6) New starting compound: 2-Oxobutanoate <=> (S)-2-Aceto-2-hydroxybutanoate. Pyruvate + 2-Oxobutanoate <=> (S)-2-Aceto-2-hydroxybutanoate + CO2 (R08648, EC 2.2.1.6). Catalysed by acetolactate synthase I/II/III large subunit: G5S34_01330, G5S34_07785, G5S34_09585, G5S34_23490; acetolactate synthase I/III small subunit: ilvN.
7) (S)-2-Aceto-2-hydroxybutanoate <=> (R)-3-Hydroxy-3-methyl-2-oxopentanoate (R05069, EC 1.1.1.86). Catalysed by ketol-acid reductoisomerase: ilvC.
8) (R)-3-Hydroxy-3-methyl-2-oxopentanoate => (R)-2,3-Dihydroxy-3-methylpentanoate. (R)-2,3-Dihydroxy-3-methylpentanoate + NADP+ <=> (R)-3-Hydroxy-3-methyl-2-oxopentanoate + NADPH + H+ (R05068, EC 1.1.1.86). Catalysed by ketol-acid reductoisomerase: ilvC.
9) (R)-2,3-Dihydroxy-3-methylpentanoate <=> (S)-3-Methyl-2-oxopentanoic acid. (R)-2,3-Dihydroxy-3-methylpentanoate <=> (S)-3-Methyl-2-oxopentanoic acid + H2O (R05070, EC 4.2.1.9). Catalysed by dihydroxy-acid dehydratase: ilvD.
10) (S)-3-Methyl-2-oxopentanoic acid <=> L-Isoleucine. L-Isoleucine + 2-Oxoglutarate <=> (S)-3-Methyl-2-oxopentanoic acid + L-Glutamate (R02199, EC 2.6.1.42). Catalysed by branched-chain amino acid aminotransferase: G5S34_03555.

[Reaction sequence 7]
1) L-Glutamate <=> L-Glutamyl-tRNA(Glu). tRNA(Glu) + L-Glutamate + ATP <=> L-Glutamyl-tRNA(Glu) + Diphosphate + AMP (R05578, EC 6.1.1.17). Catalysed by glutamyl-tRNA synthetase: G5S34_16490.
2) L-Glutamyl-tRNA(Glu) <=> (S)-4-Amino-5-oxopentanoate. L-Glutamyl-tRNA(Glu) + NADPH + H+ <=> (S)-4-Amino-5-oxopentanoate + tRNA(Glu) + NADP+ (R04109, EC 1.2.1.70). Catalysed by glutamyl-tRNA reductase: G5S34_22810.
3) (S)-4-Amino-5-oxopentanoate <=> 5-Aminolevulinate. 5-Aminolevulinate <=> (S)-4-Amino-5-oxopentanoate (R02272, EC 5.4.3.8). Catalysed by glutamate-1-semialdehyde 2,1-aminomutase: hemL (G5S34_20970).
4) 5-Aminolevulinate <=> Porphobilinogen. 2 5-Aminolevulinate <=> Porphobilinogen + 2 H2O (R00036, EC 4.2.1.24). Catalysed by porphobilinogen synthase: hemB (G5S34_00755).
5) Porphobilinogen <=> Hydroxymethylbilane. 4 Porphobilinogen + H2O <=> Hydroxymethylbilane + 4 Ammonia (R00084, EC 2.5.1.61). Catalysed by hydroxymethylbilane synthase: hemC (G5S34_15610).
6) Hydroxymethylbilane <=> Uroporphyrinogen III. Hydroxymethylbilane <=> Uroporphyrinogen III + H2O (R03165, EC 4.2.1.75). Catalysed by uroporphyrinogen-III synthase: G5S34_15605.
7) Uroporphyrinogen III <=> Coproporphyrinogen III. Uroporphyrinogen III <=> Coproporphyrinogen III + 4 CO2 (R03197, EC 4.1.1.37). Catalysed by uroporphyrinogen decarboxylase: G5S34_23210.

The pathway described above: Metabolic pathways - Herbaspirillum frisingense
KEGG pathway hfr01100
Class: Pathway map
